One subsystem of GCF_020709455.1 (pascalaldo/bigg_models_data), a genome-scale metabolic model of an organism or community that the file does not name: 3 reactions and 5 genes.
The model file names no subsystems; reactions are grouped by the subsystem or pathway that their identifiers have in BiGG, VMH, KEGG or MetaCyc, so a group may be only a fragment of its pathway.

reaction | equation | compartment | EC | gene rule | PMID
Deamino-NAD+ nucleotidohydrolase | Deamino-NAD+ + H2O => AMP + 2 H+ + Nicotinate D-ribonucleotide | cytosol | 3.6.1.22, 3.6.1.9 | CLOINNGCF_020709455_16985 | -
Nicotinate-mononucleotide adenylyltransferase | ATP + Deamino-NAD+ + L-Glutamine + H2O => AMP + L-Glutamate + H+ + Nicotinamide adenine dinucleotide + Diphosphate | cytosol | 6.3.5.1 | CLOINNGCF_020709455_02010 or CLOINNGCF_020709455_05655 | -
Purine nucleoside phosphorylase | Phosphate + N Ribosylnicotinamide <=> H+ + Nicotinamide + Alpha-D-Ribose 1-phosphate | cytosol | 2.4.2.1 | CLOINNGCF_020709455_09650 or CLOINNGCF_020709455_14740 | -

Genes: CLOINNGCF_020709455_16985, CLOINNGCF_020709455_02010, CLOINNGCF_020709455_05655, CLOINNGCF_020709455_09650, CLOINNGCF_020709455_14740

Subsystem: NAD Metabolism